4-hydroxybenzoate biosynthesis III (plants) in Serinicoccus marinus
Subsystem of Serinicoccus-marinus (paromita98/RECONSTRUCTION-OF-GENOME-SCALE-METABOLIC-MODEL), a genome-scale metabolic model of Serinicoccus marinus. It holds 39 reactions and 7 genes.

reaction | equation | compartment | EC | gene rule | PMID
rxn00598_c0: Succinyl-CoA:acetyl-CoA C-acyltransferase | CoA + 3-Oxoadipyl-CoA => Acetyl-CoA + Succinyl-CoA | cytosol | 2.3.1.9, 2.3.1.16 | NZ_CP043808_1_2551709_2550459 or NZ_CP043808_1_568861_567644 | -
rxn00676_c0: acetyl-CoA:propanoyl-CoA 2-C-acetyltransferase | Acetyl-CoA + Propionyl-CoA <=> CoA + 2-Methylacetoacetyl-CoA | cytosol | 2.3.1.9, 2.3.1.16 | NZ_CP043808_1_2551709_2550459 or NZ_CP043808_1_568861_567644 | -
rxn00874_c0: butanoyl-CoA:acetyl-CoA C-butanoyltransferase | Acetyl-CoA + Butyryl-CoA <=> CoA + 3-Oxohexanoyl-CoA | cytosol | 2.3.1.9, 2.3.1.16 | NZ_CP043808_1_2551709_2550459 or NZ_CP043808_1_568861_567644 | -
rxn03249_c0: (S)-Hydroxyhexanoyl-CoA:NAD+ oxidoreductase | NAD + (S)-Hydroxyhexanoyl-CoA <=> H+ + NADH + 3-Oxohexanoyl-CoA | cytosol | 1.1.1.211 | NZ_CP043808_1_235633_234791 or NZ_CP043808_1_659720_661366 | -
rxn02680_c0: Octanoyl-CoA:acetyl-CoA C-acyltransferase | Acetyl-CoA + Octanoyl-CoA <=> CoA + 3-Oxodecanoyl-CoA | cytosol | 2.3.1.9, 2.3.1.16 | NZ_CP043808_1_2551709_2550459 or NZ_CP043808_1_568861_567644 | -
rxn03244_c0: (S)-Hydroxydecanoyl-CoA:NAD+ oxidoreductase | NAD + (S)-Hydroxydecanoyl-CoA <=> H+ + NADH + 3-Oxodecanoyl-CoA | cytosol | 1.1.1.211 | NZ_CP043808_1_235633_234791 or NZ_CP043808_1_659720_661366 | -
rxn02804_c0: myristoyl-CoA:acetylCoA C-myristoyltransferase | Acetyl-CoA + Myristoyl-CoA <=> CoA + 3-Oxopalmitoyl-CoA | cytosol | 2.3.1.9, 2.3.1.16 | NZ_CP043808_1_2551709_2550459 or NZ_CP043808_1_568861_567644 | -
rxn03239_c0: (S)-3-Hydroxyhexadecanoyl-CoA:NAD+ oxidoreductase | NAD + (S)-3-Hydroxyhexadecanoyl-CoA <=> H+ + NADH + 3-Oxopalmitoyl-CoA | cytosol | 1.1.1.211 | NZ_CP043808_1_235633_234791 or NZ_CP043808_1_659720_661366 | -
rxn03243_c0: Decanoyl-CoA:acetyl-CoA C-acyltransferase | Acetyl-CoA + Decanoyl-CoA <=> CoA + 3-Oxododecanoyl-CoA | cytosol | 2.3.1.9, 2.3.1.16 | NZ_CP043808_1_2551709_2550459 or NZ_CP043808_1_568861_567644 | -
rxn03242_c0: (S)-3-Hydroxydodecanoyl-CoA:NAD+ oxidoreductase | NAD + (S)-3-Hydroxydodecanoyl-CoA <=> H+ + NADH + 3-Oxododecanoyl-CoA | cytosol | 1.1.1.211 | NZ_CP043808_1_235633_234791 or NZ_CP043808_1_659720_661366 | -
rxn03248_c0: Hexanoyl-CoA:acetyl-CoA C-acyltransferase | Acetyl-CoA + Hexanoyl-CoA <=> CoA + 3-Oxooctanoyl-CoA | cytosol | 2.3.1.9, 2.3.1.16 | NZ_CP043808_1_2551709_2550459 or NZ_CP043808_1_568861_567644 | -
rxn03246_c0: (S)-Hydroxyoctanoyl-CoA:NAD+ oxidoreductase | NAD + (S)-Hydroxyoctanoyl-CoA <=> H+ + NADH + 3-Oxooctanoyl-CoA | cytosol | 1.1.1.211 | NZ_CP043808_1_235633_234791 or NZ_CP043808_1_659720_661366 | -
rxn03796_c0: rxn03796 | CoA + Benzoyl acetyl-CoA <=> H+ + Acetyl-CoA + Benzoyl-CoA | cytosol | 2.3.1.9, 2.3.1.16 | NZ_CP043808_1_2551709_2550459 or NZ_CP043808_1_568861_567644 | -
rxn05831_c0: Acyl-CoA:acetyl-CoA C-acyltransferase | Acetyl-CoA + Acyl-CoA <=> CoA + 3-Oxoacyl-CoA | cytosol | 2.3.1.9, 2.3.1.16 | NZ_CP043808_1_2551709_2550459 or NZ_CP043808_1_568861_567644 | -
rxn06037_c0: (3S)-3-Hydroxyacyl-CoA:NAD+ oxidoreductase | NAD + (S)-3-Hydroxyacyl-CoA <=> H+ + NADH + 3-Oxoacyl-CoA | cytosol | 1.1.1.211 | NZ_CP043808_1_235633_234791 or NZ_CP043808_1_659720_661366 | -
rxn06510_c0: Lauroyl-CoA:acetyl-CoA C-acyltransferase | Acetyl-CoA + Lauroyl-CoA <=> CoA + 3-Oxotetradecanoyl-CoA | cytosol | 2.3.1.9, 2.3.1.16 | NZ_CP043808_1_2551709_2550459 or NZ_CP043808_1_568861_567644 | -
rxn06777_c0: (S)-3-Hydroxytetradecanoyl-CoA:NAD+ oxidoreductase | H+ + NADH + 3-Oxotetradecanoyl-CoA => NAD + (S)-3-Hydroxytetradecanoyl-CoA | cytosol | 1.1.1.211 | NZ_CP043808_1_235633_234791 or NZ_CP043808_1_659720_661366 | -
rxn07681_c0: rxn07681 | Acetyl-CoA + OPC6-CoA <=> CoA + 3-Oxo-OPC8-CoA | cytosol | 2.3.1.9, 2.3.1.16 | NZ_CP043808_1_2551709_2550459 or NZ_CP043808_1_568861_567644 | -
rxn07680_c0: rxn07680 | NAD + 3-Hydroxy-OPC8-CoA <=> H+ + NADH + 3-Oxo-OPC8-CoA | cytosol | 1.1.1.211 | NZ_CP043808_1_235633_234791 or NZ_CP043808_1_659720_661366 | -
rxn07685_c0: rxn07685 | Acetyl-CoA + OPC4-CoA <=> CoA + 3-Oxo-OPC6-CoA | cytosol | 2.3.1.9, 2.3.1.16 | NZ_CP043808_1_2551709_2550459 or NZ_CP043808_1_568861_567644 | -
rxn07684_c0: rxn07684 | NAD + 3-Hydroxy-OPC6-CoA <=> H+ + NADH + 3-Oxo-OPC6-CoA | cytosol | 1.1.1.211 | NZ_CP043808_1_235633_234791 or NZ_CP043808_1_659720_661366 | -
rxn07689_c0: rxn07689 | Acetyl-CoA + (+)-7-Isojasmonic acid CoA <=> CoA + 3-Oxo-OPC4-CoA | cytosol | 2.3.1.9, 2.3.1.16 | NZ_CP043808_1_2551709_2550459 or NZ_CP043808_1_568861_567644 | -
rxn07688_c0: rxn07688 | NAD + 3-Hydroxy-OPC4-CoA <=> H+ + NADH + 3-Oxo-OPC4-CoA | cytosol | 1.1.1.211 | NZ_CP043808_1_235633_234791 or NZ_CP043808_1_659720_661366 | -
rxn07727_c0: rxn07727 | Acetyl-CoA + (4Z,7Z,10Z,13Z,16Z,19Z)-Docosahexaenoyl-CoA <=> CoA + (6Z,9Z,12Z,15Z,18Z,21Z)-3-Oxotetracosahexa-6,9,12,15,18,21-enoyl-CoA | cytosol | 2.3.1.9, 2.3.1.16 | NZ_CP043808_1_2551709_2550459 or NZ_CP043808_1_568861_567644 | -
rxn07743_c0: rxn07743 | Acetyl-CoA + (4Z,7Z,10Z,13Z,16Z)-Docosapentaenoyl-CoA <=> CoA + (6Z,9Z,12Z,15Z,18Z)-3-Oxotetracosapenta-6,9,12,15,18-enoyl-CoA | cytosol | 2.3.1.9, 2.3.1.16 | NZ_CP043808_1_2551709_2550459 or NZ_CP043808_1_568861_567644 | -
rxn07880_c0: 7-methyl-3-oxo-6-octenoyl-CoA:acetyl-CoA C-acyltransferase | CoA + 7-Methyl-3-oxo-6-octenoyl-CoA <=> Acetyl-CoA + 5-Methylhex-4-enoyl-CoA | cytosol | 2.3.1.9, 2.3.1.16 | NZ_CP043808_1_2551709_2550459 or NZ_CP043808_1_568861_567644 | -
rxn07884_c0: 3-methylcrotonyl-CoA:acetyl-CoA C-acyltransferase | CoA + 5-Methyl-3-oxo-4-hexenoyl-CoA <=> H+ + Acetyl-CoA + Dimethylacryloyl-CoA | cytosol | 2.3.1.9, 2.3.1.16 | NZ_CP043808_1_2551709_2550459 or NZ_CP043808_1_568861_567644 | -
rxn01451_c0: (S)-3-Hydroxybutanoyl-CoA:NAD+ oxidoreductase | NAD + (S)-3-Hydroxybutyryl-CoA <=> H+ + NADH + Acetoacetyl-CoA | cytosol | 1.1.1.35 | NZ_CP043808_1_235633_234791 or NZ_CP043808_1_659720_661366 | -
rxn01571_c0: Ferulate:CoA ligase (AMP-forming) | ATP + CoA + Ferulate => PPi + H+ + AMP + Feruloyl-CoA | cytosol | 6.2.1.34 | NZ_CP043808_1_105929_107392 or NZ_CP043808_1_2447642_2446161 or NZ_CP043808_1_2898761_2900296 | -
rxn03287_c0: 3alpha,7alpha,24-trihydroxy-5beta-cholestanoyl-CoA:NAD+ oxidoreductase | NAD + 3alpha,7alpha,24-Trihydroxy-5beta-cholestanoyl-CoA <=> H+ + NADH + 3alpha,7alpha-Dihydroxy-5beta-24-oxocholestanoyl-CoA | cytosol | 1.1.1.35 | NZ_CP043808_1_235633_234791 or NZ_CP043808_1_659720_661366 | -
rxn03288_c0: acetyl-CoA C-acyltransferase, putative / 3-ketoacyl-CoA thiolase, putative | CoA + 3alpha,7alpha-Dihydroxy-5beta-24-oxocholestanoyl-CoA => Propionyl-CoA + Chenodeoxyglycocholoyl-CoA | cytosol | 2.3.1.9, 2.3.1.16 | NZ_CP043808_1_2551709_2550459 or NZ_CP043808_1_568861_567644 | -
rxn03289_c0: 3alpha,7alpha,12alpha,24-tetrahydroxy-5beta-cholestanoyl-CoA:NAD+ oxidoreductase | NAD + 3alpha,7alpha,12alpha,24-Tetrahydroxy-5beta-cholestanoyl-CoA <=> H+ + NADH + 3alpha,7alpha,12alpha-Trihydroxy-5beta-24-oxocholestanoyl-CoA | cytosol | 1.1.1.35 | NZ_CP043808_1_235633_234791 or NZ_CP043808_1_659720_661366 | -
rxn15495_c0: 3alpha,7alpha,12alpha,24-tetrahydroxy-5beta-cholestanoyl-CoA:NAD+ oxidoreductase | NAD + (24R,25R)-3alpha,7alpha,12alpha,24-Tetrahydroxy-5beta-cholestan-26- oyl-CoA <=> H+ + NADH + 3alpha,7alpha,12alpha-Trihydroxy-5beta-24-oxocholestanoyl-CoA | cytosol | 1.1.1.35 | NZ_CP043808_1_235633_234791 or NZ_CP043808_1_659720_661366 | -
rxn03860_c0: (3S)-3-Hydroxyacyl-CoA:NAD+ oxidoreductase | NAD + (Hydroxymethylphenyl)succinyl-CoA <=> H+ + NADH + Benzoylsuccinyl-CoA | cytosol | 1.1.1.35 | NZ_CP043808_1_235633_234791 or NZ_CP043808_1_659720_661366 | -
rxn04750_c0: (S)-3-hydroxyacyl-CoA:NAD+ oxidoreductase | H+ + NADH + 3-Oxoadipyl-CoA => NAD + (3S)-3-Hydroxyadipyl-CoA | cytosol | 1.1.1.35 | NZ_CP043808_1_235633_234791 or NZ_CP043808_1_659720_661366 | -
rxn07883_c0: 3-hydroxy-5-methylhex-4-enoyl-CoA:NAD+ oxidoreductase | NAD + 3-Hydroxy-5-methylhex-4-enoyl-CoA <=> H+ + NADH + 5-Methyl-3-oxo-4-hexenoyl-CoA | cytosol | 1.1.1.35 | NZ_CP043808_1_235633_234791 or NZ_CP043808_1_659720_661366 | -
rxn08700_c0: 3-hydroxyacyl-CoA dehydrogenase (3-oxooctadecanoyl-CoA) | NAD + (S)-3-Hydroxyoctadecanoyl-CoA => H+ + NADH + 3-Oxostearoyl-CoA | cytosol | 1.1.1.35 | NZ_CP043808_1_235633_234791 or NZ_CP043808_1_659720_661366 | -
rxn08767_c0: 3-ketoacyl-CoA thiolase | CoA + 3-Oxostearoyl-CoA => H+ + Acetyl-CoA + Palmitoyl-CoA | cytosol | 2.3.1.9, 2.3.1.16 | NZ_CP043808_1_2551709_2550459 or NZ_CP043808_1_568861_567644 | -
rxn15510_c0: 3-Hydroxy-2-methylpropanoate:NAD+ oxidoreductase | NAD + (2R)-3-hydroxy-2-methylpropanoate <=> H+ + NADH + (2S)-2-methyl-3-oxopropanoate | cytosol | 1.1.1.35 | NZ_CP043808_1_235633_234791 or NZ_CP043808_1_659720_661366 | -

Genes: NZ_CP043808_1_2551709_2550459, NZ_CP043808_1_568861_567644, NZ_CP043808_1_235633_234791, NZ_CP043808_1_659720_661366, NZ_CP043808_1_105929_107392, NZ_CP043808_1_2447642_2446161, NZ_CP043808_1_2898761_2900296